De Novo Triacylglycerol Biosynthesis TG(18:2(9Z,12Z)/24:0/22:4(7Z,10Z,13Z,16Z)) (SMP0024194, PW025069)

Organism: Homo sapiens
Category: Metabolite Pathway / Metabolic

Description
A triglyceride (TG, triacylglycerol, TAG, or triacylglyceride) is an ester derived from glycerol and three fatty acids. Triglycerides are the main constituents of body fat in humans and other animals, as well as vegetable fat. They are also present in the blood to enable the bidirectional transference of adipose fat and blood glucose from the liver, and are a major component of human skin oils. (Wikipedia) De novo biosynthesis of triglycerides is also known as the phosphatidic acid pathway, and it is mainly associated with the liver and adipose tissue. All membrane-localized enzymes are coloured dark green in the image. First, dihydroxyacetone phosphate (or glycerone phosphate) from glycolysis is used by the cytosolic enzyme glycerol-3-phosphate dehydrogenase [NAD(+)] to synthesize sn-glycerol 3-phosphate. Second, the mitochondrial outer membrane enzyme glycerol-3-phosphate acyltransferase esterifies an acyl-group to the sn-1 position of sn-glycerol 3-phosphate to form 1-acyl-sn-glycerol 3-phosphate (lysophosphatidic acid or LPA). The next three steps are localized to the endoplasmic reticulum membrane. The enzyme 1-acyl-sn-glycerol-3-phosphate acyltransferase converts LPA into phosphatidic acid (1,2-diacyl-sn-glycerol 3-phosphate) by esterifying an acyl-group to the sn-2 position of the glycerol backbone. Next, magnesium-dependent phosphatidate phosphatase catalyzes the conversion of phosphatidic acid into diacylglycerol. Last, the enzyme diacylglycerol O-acyltransferase synthesizes triacylglycerol from diacylglycerol and a fatty acyl-CoA.

Steps
1. NADH + Dihydroxyacetone phosphate + Hydrogen Ion => NAD + Glycerol 3-phosphate; catalysed by Glycerol-3-phosphate dehydrogenase [NAD(+)], cytoplasmic (GPD1)
2. Linoleoyl-CoA + Glycerol 3-phosphate => Coenzyme A + LPA(18:2(9Z,12Z)/0:0); catalysed by Glycerol-3-phosphate acyltransferase 1, mitochondrial (GPAM)
3. Tetracosanoyl-CoA + LPA(18:2(9Z,12Z)/0:0) => Coenzyme A + PA(18:2(9Z,12Z)/24:0); catalysed by 1-acyl-sn-glycerol-3-phosphate acyltransferase alpha (AGPAT1)
4. Water + PA(18:2(9Z,12Z)/24:0) => DG(18:2(9Z,12Z)/24:0/0:0) + Phosphate; catalysed by Phosphatidate phosphatase LPIN1 (LPIN1)
5. DG(18:2(9Z,12Z)/24:0/0:0) + Adrenoyl-CoA => Coenzyme A + TG(18:2(9Z,12Z)/24:0/22:4(7Z,10Z,13Z,16Z)); catalysed by Diacylglycerol O-acyltransferase 1 (DGAT1)

Linked pathways
Glycolysis via Dihydroxyacetone phosphate

Proteins
Glycerol-3-phosphate acyltransferase 1, mitochondrial (GPAM, Q9HCL2); Glycerol-3-phosphate dehydrogenase [NAD(+)], cytoplasmic (GPD1, P21695); 1-acyl-sn-glycerol-3-phosphate acyltransferase alpha (AGPAT1, Q99943); Diacylglycerol O-acyltransferase 1 (DGAT1, O75907); Phosphatidate phosphatase LPIN1 (LPIN1, Q14693)

Metabolites
Adrenoyl-CoA; Coenzyme A; DG(18:2(9Z,12Z)/24:0/0:0); Dihydroxyacetone phosphate; Glycerol 3-phosphate; Hydrogen Ion; LPA(18:2(9Z,12Z)/0:0); Linoleoyl-CoA; NAD; NADH; PA(18:2(9Z,12Z)/24:0); Phosphate; TG(18:2(9Z,12Z)/24:0/22:4(7Z,10Z,13Z,16Z)); Tetracosanoyl-CoA; Water

References
PMID 18238778, PMID 21873652, PMID 16214399, PMID 8944226, PMID 24549054, PMID 7772607, PMID 14702039, PMID 17974005